One subsystem of AGORA2 Salmonella enterica subsp enterica serovar Agona str 32 A 00, a genome-scale metabolic model of Salmonella enterica subsp enterica serovar Agona str 32 A 00, version 2.01: 21 reactions and 19 genes.

- Acetyl-CoA + Butanoyl-CoA <-> 3-Oxohexanoyl-CoA + CoA in the cytosol. acetyl-CoA C-acyltransferase (butanoyl-CoA) (r) (EC 2.3.1.16), encoded by (SA32_RS21885 or SA32_RS16980 or WP_001248128.1 or WP_000438781.1) or (SA32_RS21885 or WP_024140419.1 or SA32_RS07390 or SA32_RS16980).
- Acetyl-CoA + Hexanoyl-CoA (n-C6:0CoA) <-> 3-Oxooctanoyl-CoA + CoA in the cytosol. acetyl-CoA C-acyltransferase (hexanoyl-CoA) (r) (EC 2.3.1.16), encoded by SA32_RS21885 or SA32_RS16980 or WP_001248128.1 or WP_000438781.1.
- Acetyl-CoA + Octanoyl-CoA (n-C8:0CoA) <-> 3-Oxodecanoyl-CoA + CoA in the cytosol. acetyl-CoA C-acyltransferase (octanoyl-CoA) (r) (EC 2.3.1.16), encoded by SA32_RS16980 or WP_000438781.1 or WP_001248128.1 or SA32_RS21885.
- Acetyl-CoA + Decanoyl-CoA (n-C10:0CoA) <-> 3-Oxododecanoyl-CoA + CoA in the cytosol. acetyl-CoA C-acyltransferase (decanoyl-CoA) (r) (EC 2.3.1.16), encoded by SA32_RS21885 or SA32_RS16980 or WP_000438781.1 or WP_001248128.1.
- Acetyl-CoA + Dodecanoyl-CoA (n-C12:0CoA) <-> 3-Oxotetradecanoyl-CoA + CoA in the cytosol. acetyl-CoA C-acyltransferase (dodecanoyl-CoA) (r) (EC 2.3.1.16), encoded by SA32_RS16980 or WP_000438781.1 or WP_001248128.1 or SA32_RS21885.
- Acetyl-CoA + Tetradecanoyl-CoA (n-C14:0CoA) <-> 3-oxopalmitoyl-CoA(4-) + CoA in the cytosol. acetyl-CoA C-acyltransferase (tetradecanoyl-CoA) (r) (EC 2.3.1.16), encoded by WP_000438781.1 or WP_001248128.1 or SA32_RS16980 or SA32_RS21885.
- H2O + O-Acylcarnitine <-> R total + L-Carnitine + H+ in the cytosol. O-Acylcarnitine acylhydrolase, encoded by SA32_RS23215 or WP_000815468.1.
- L-Carnitine + crotonobetainyl-CoA <-> L-Carnitinyl-CoA + crotonobetaine in the cytosol. crotonobetainyl-CoA: carnitine CoA transferase (EC 2.8.3.21), encoded by SA32_RS07830.
- gamma-butyrobetainyl-CoA + NAD+ <-> crotonobetainyl-CoA + H+ + NADH in the cytosol. Butyrobetainyl-CoA conversion to crotonobetainyl-CoA, no gene assigned.
- cis,cis-11,14-eicosadienoyl-CoA + H2O -> CoA + Cis,Cis-11,14-Eicosadienoic Acid + H+ in the cytosol. Acylcoa Hydrolase, Cis, Cis-11, 14-Eicosadienoyl Coenzyme A, encoded by SA32_RS25495 or WP_000425488.1.
- (13Z,16Z)-Docosadi-13,16-enoyl-CoA + H2O <-> CoA + 13,16-Docosadienoic acid + 2 H+ in the cytosol. (13Z,16Z)-Docosadi-13,16-enoyl-CoA hydrolase, encoded by WP_000425488.1 or SA32_RS25495.
- H2O + Octanoyl-ACP (n-C8:0ACP) -> acyl carrier protein + H+ + octanoate (n-C8:0) in the cytosol. fatty-acyl-ACP hydrolase (EC 3.1.2.21), encoded by SA32_RS25495 or WP_000425488.1.
- acyl carrier protein + Acetyl-CoA <-> Acetyl-ACP + CoA in the cytosol. Acetyl Coenzyme A Acp Transacylase (EC 2.3.1.38), encoded by SA32_RS15795 and SA32_RS15775.
- Decanoyl-ACP (n-C10:0ACP) + H2O <-> acyl carrier protein + caprate + H+ in the cytosol. fatty-acyl-ACP hydrolase, encoded by WP_000425488.1 or SA32_RS25495.
- acyl carrier protein + Malonyl-CoA <-> CoA + Malonyl-[acyl-carrier protein] in the cytosol. Malonyl Coenzyme A-Acp Transacylase (EC 2.3.1.85), encoded by SA32_RS15790.
- (S)-3-Hydroxyacyl-CoA + NAD+ <-> 3-Oxoacyl-CoA + H+ + NADH in the cytosol. (3S)-3-Hydroxyacyl-CoA:NAD+ oxidoreductase, encoded by SA32_RS16975 or SA32_RS21890.
- clupanodonyl CoA + H2O -> clupanodonic acid + CoA + H+ in the cytosol. Palmitoyl Coenzyme A Hydrolase (EC 3.1.2.2), encoded by WP_000425488.1 or SA32_RS25495.
- 11Z,14Z,17Z-Eicosatrienoyl Coenzyme A + H2O -> 11,14,17-Eicosatrienoic acid + CoA + H+ in the cytosol. Palmitoyl Coenzyme A Hydrolase (EC 3.1.2.2), encoded by WP_000425488.1 or SA32_RS25495.
- adrenyl coenzyme A + H2O -> adrenic acid + CoA + H+ in the cytosol. Palmitoyl Coenzyme A Hydrolase (EC 3.1.2.2), encoded by SA32_RS25495 or WP_000425488.1.
- O2 + Palmitoyl-CoA (n-C16:0CoA) + All-trans-Retinol -> Retinyl Palmitate + CoA + H2O in the cytosol. Palmitoyl-CoA:retinol O-acyltransferase, encoded by SA32_RS16735 or WP_000086692.1.
- H2O + leukotriene C4(2-) <-> L-glutamate + Leukotriene D4 in the cytosol. (5-Glutamyl)-Peptide:Amino-Acid 5-Glutamyltransferase Arachidonic Acid Metabolism (EC 3.4.19.14), encoded by WP_001113057.1.

Subsystem: Fatty acid oxidation